Phenylalanine metabolism in Blautia nov ERR2230152
Subsystem of AGORA2 Blautia nov ERR2230152, a genome-scale metabolic model of Blautia nov ERR2230152, version 2.01. It holds 10 reactions and 12 genes.

1. 3-deoxy-D-arabino-heptulosonate 7-phosphate synthetase (DDPA), EC 4.1.2.15
   D-Erythrose 4-phosphate + Water + Phosphoenolpyruvate => 2-Dehydro-3-deoxy-D-arabino-heptonate 7-phosphate + hydrogenphosphate  (cytosol)
   Genes: ERR2230152.contigs.RAST.CDS.3730 and unknown genes
   MetaNetX MNXR1486

2. 3-dehydroquinate synthase (DHQS), EC 4.2.3.4
   2-Dehydro-3-deoxy-D-arabino-heptonate 7-phosphate => 3-Dehydroquinate + hydrogenphosphate  (cytosol)
   Genes: ERR2230152.contigs.RAST.CDS.1129
   MetaNetX MNXR1594

3. 3-dehydroquinate dehydratase, irreversible (DHQTi), EC 4.2.1.10
   3-Dehydroquinate => 3-Dehydroshikimate + Water  (cytosol)
   Genes: ERR2230152.contigs.RAST.CDS.2884
   MetaNetX MNXR55233

4. shikimate dehydrogenase (SHK3Dr), EC 1.1.1.25
   3-Dehydroshikimate + proton + Nicotinamide adenine dinucleotide phosphate - reduced <=> Nicotinamide adenine dinucleotide phosphate + Shikimate  (cytosol)
   Genes: ERR2230152.contigs.RAST.CDS.2885
   MetaNetX MNXR55917

5. shikimate kinase (SHKK), EC 2.7.1.71
   ATP + Shikimate => ADP + proton + Shikimate 5-phosphate  (cytosol)
   Genes: ERR2230152.contigs.RAST.CDS.528 or ERR2230152.contigs.RAST.CDS.869 or ERR2230152.contigs.RAST.CDS.3613
   MetaNetX MNXR4842

6. 3-phosphoshikimate 1-carboxyvinyltransferase (PSCVT), EC 2.5.1.19
   Phosphoenolpyruvate + Shikimate 5-phosphate <=> 5-O-(1-Carboxyvinyl)-3-phosphoshikimate + hydrogenphosphate  (cytosol)
   Genes: ERR2230152.contigs.RAST.CDS.2547
   MetaNetX MNXR4464

7. chorismate synthase (CHORS), EC 4.2.3.5
   5-O-(1-Carboxyvinyl)-3-phosphoshikimate => chorismate + hydrogenphosphate  (cytosol)
   Genes: ERR2230152.contigs.RAST.CDS.4065
   MetaNetX MNXR1160

8. L-arogenate:2-oxoglutarate aminotransferase (LARGNAT), EC 2.6.1.57
   L-Arogenate + Oxaloacetate <=> L-aspartate + Prephenate  (cytosol)
   Genes: ERR2230152.contigs.RAST.CDS.1684
   MetaNetX MNXR8691

9. prephenate dehydratase (PPNDH), EC 4.2.1.51
   proton + Prephenate => Carbon dioxide + Water + keto-phenylpyruvate  (cytosol)
   Genes: ERR2230152.contigs.RAST.CDS.1620
   MetaNetX MNXR4404

10. Phenylalanine Transaminase (PHETA1), EC 2.6.1.1, 2.6.1.42, 2.6.1.5, 2.6.1.57, 2.6.1.58, 2.6.1.9
   2-Oxoglutarate + L-phenylalanine <=> L-glutamate + keto-phenylpyruvate  (cytosol)
   Genes: ERR2230152.contigs.RAST.CDS.1684 or (unknown gene and ERR2230152.contigs.RAST.CDS.596)
   Rhea 25155; KEGG R00694; MetaNetX MNXR102631

Genes: ERR2230152.contigs.RAST.CDS.4065, ERR2230152.contigs.RAST.CDS.3730, ERR2230152.contigs.RAST.CDS.1129, ERR2230152.contigs.RAST.CDS.2884, ERR2230152.contigs.RAST.CDS.1684, ERR2230152.contigs.RAST.CDS.596, ERR2230152.contigs.RAST.CDS.1620, ERR2230152.contigs.RAST.CDS.2547, ERR2230152.contigs.RAST.CDS.2885, ERR2230152.contigs.RAST.CDS.528, ERR2230152.contigs.RAST.CDS.869, ERR2230152.contigs.RAST.CDS.3613